D-Alanine metabolism in Leptospira interrogans serogroup Icterohaemorrhagiae serovar Lai (strain 56601)
Subsystem of Path2Models BMID000000141832, a genome-scale metabolic model of Leptospira interrogans serogroup Icterohaemorrhagiae serovar Lai (strain 56601). It holds 2 reactions and 6 genes.
The model assigns no subsystems; reactions are grouped by the KEGG pathway of their KEGG reaction, so a group may be only a fragment of its pathway. Arrows are two-way because the pipeline did not curate directions.

reaction | equation | compartment | EC | gene rule | PMID
D-alanine:D-alanine ligase (ADP-forming) | H(+) + D-alanyl-D-alanine + ADP + phosphate ⇌ 2 D-alanine zwitterion + ATP | intracellular | 6.3.2.4 | LA_2058 or LA_2699 or MetaCyc_GJBB_1660_MONOMER or MetaCyc_GJBB_2200_MONOMER | -
alanine racemase | D-alanine zwitterion ⇌ L-alanine zwitterion | intracellular | 5.1.1.1 | LB_317 or MetaCyc_GJBB_3710_MONOMER | -

Genes: LA_2058, LA_2699, MetaCyc_GJBB_1660_MONOMER, MetaCyc_GJBB_2200_MONOMER, LB_317, MetaCyc_GJBB_3710_MONOMER